AGORA 1.03 Listeria monocytogenes SLCC 2378: Glycolysis/gluconeogenesis
Organism: Listeria monocytogenes SLCC 2378
30 reactions and 37 genes.

reaction | equation | compartment | EC | gene rule | PMID
6-phospho-beta-glucosidase | H2O + Salicin 6-phosphate → 2-(Hydroxymethyl)phenol + D-Glucose 6-phosphate | cytosol | 3.2.1.86 | 879088.6.peg.339 or 879088.6.peg.552 or 879088.6.peg.2796 or 879088.6.peg.2786 or 879088.6.peg.941 or 879088.6.peg.566 or 879088.6.peg.295 or 879088.6.peg.22 or 879088.6.peg.280 | -
alpha-D-Glucose 6-phosphate ketol-isomerase | D-Glucose 6-phosphate ⇌ beta-D-glucose 6-phosphate | cytosol | 5.1.3.15, 5.3.1.9 | 879088.6.peg.2374 | -
beta-D-Glucose 6-phosphate ketol-isomerase | beta-D-glucose 6-phosphate ⇌ D-Fructose 6-phosphate | cytosol | 5.3.1.9 | 879088.6.peg.2374 | -
Phosphofructokinase | ATP + D-Fructose 6-phosphate → ADP + D-Fructose 1,6-bisphosphate + H+ | cytosol | 2.7.1.11 | 879088.6.peg.1593 | -
Fructose-Bisphosphate Aldolase | D-Fructose 1,6-bisphosphate ⇌ Dihydroxyacetone phosphate + Glyceraldehyde 3-phosphate | cytosol | 4.1.2.13 | 879088.6.peg.2164 or 879088.6.peg.2564 | -
Triose-Phosphate Isomerase | Dihydroxyacetone phosphate ⇌ Glyceraldehyde 3-phosphate | cytosol | 5.3.1.1 | 879088.6.peg.2465 or 879088.6.peg.367 | -
Glyceraldehyde-3-Phosphate Dehydrogenase | Glyceraldehyde 3-phosphate + NAD+ + phosphate ⇌ 3-Phospho-D-glyceroyl phosphate + H+ + NADH | cytosol | 1.2.1.12, 1.2.1.59 | 879088.6.peg.2467 | -
Phosphoglycerate Kinase | 3-Phospho-D-glycerate + ATP ⇌ 3-Phospho-D-glyceroyl phosphate + ADP | cytosol | 2.7.2.3 | 879088.6.peg.2466 | -
Fructose-Bisphosphatase | D-Fructose 1,6-bisphosphate + H2O → D-Fructose 6-phosphate + phosphate | cytosol | 3.1.3.11 | 879088.6.peg.849 | -
Glucose-6-Phosphate Isomerase | D-Glucose 6-phosphate ⇌ D-Fructose 6-phosphate | cytosol | 5.3.1.9 | 879088.6.peg.2374 | -
phosphoglucomutase | beta D-Glucose 1-phosphate ⇌ beta-D-glucose 6-phosphate | cytosol | - | 879088.6.peg.2858 | -
Phosphoglucomutase | D-Glucose 1-phosphate ⇌ D-Glucose 6-phosphate | cytosol | 5.4.2.2, 5.4.2.5, 5.4.2.8 | - | -
Salicin 6 phosphate glucohydrolase | H2O + Salicin 6-phosphate → 2-(Hydroxymethyl)phenol + beta-D-glucose 6-phosphate | cytosol | - | 879088.6.peg.339 or 879088.6.peg.552 or 879088.6.peg.2796 or 879088.6.peg.2786 or 879088.6.peg.941 or 879088.6.peg.566 or 879088.6.peg.295 or 879088.6.peg.22 or 879088.6.peg.280 | -
Arbutin 6-phosphate glucohydrolase | Arbutin 6-phosphate + H2O → D-Glucose 6-phosphate + Hydroquinone | cytosol | 3.2.1.86 | 879088.6.peg.339 or 879088.6.peg.552 or 879088.6.peg.2796 or 879088.6.peg.2786 or 879088.6.peg.941 or 879088.6.peg.566 or 879088.6.peg.295 or 879088.6.peg.22 or 879088.6.peg.280 | -
Arbutin 6-phosphate glucohydrolase | Arbutin 6-phosphate + H2O → beta-D-glucose 6-phosphate + Hydroquinone | cytosol | - | 879088.6.peg.339 or 879088.6.peg.552 or 879088.6.peg.2796 or 879088.6.peg.2786 or 879088.6.peg.941 or 879088.6.peg.566 or 879088.6.peg.295 or 879088.6.peg.22 or 879088.6.peg.280 | -
alcohol dehydrogenase (ethanol) | ethanol + NAD+ ⇌ acetaldehyde + H+ + NADH | cytosol | 1.1.1.1, 1.1.1.71 | 879088.6.peg.1655 or 879088.6.peg.1184 or 879088.6.peg.792 | -
6-phospho-beta-glucosidase | 6-Phospho-beta-D-glucosyl-(1,4)-D-glucose + H2O → D-Glucose 6-phosphate + D-glucose | cytosol | - | 879088.6.peg.339 or 879088.6.peg.552 or 879088.6.peg.2796 or 879088.6.peg.2786 or 879088.6.peg.941 or 879088.6.peg.566 or 879088.6.peg.295 or 879088.6.peg.22 or 879088.6.peg.280 | -
aldose 1-epimerase (glucose), reversible | beta D-glucose ⇌ D-glucose | cytosol | - | 879088.6.peg.2484 | -
Hexokinase (D-Glucose:ATP) | ATP + D-glucose → ADP + D-Glucose 6-phosphate + H+ | cytosol | 2.7.1.1, 2.7.1.2 | 879088.6.peg.1359 | -
Enolase | D-Glycerate 2-phosphate ⇌ H2O + Phosphoenolpyruvate | cytosol | 4.2.1.11 | 879088.6.peg.2463 | -
Pyruvate Kinase | ADP + H+ + Phosphoenolpyruvate → ATP + pyruvate | cytosol | 2.7.1.40 | 879088.6.peg.1592 | -
L-Lactate Dehydrogenase | (S)-lactate + NAD+ ⇌ H+ + NADH + pyruvate | cytosol | 1.1.1.27 | 879088.6.peg.1691 or 879088.6.peg.1556 or 879088.6.peg.225 | -
pyruvate dehydrogenase (lipoamide) | H+ + lipoamide + pyruvate → S-Acetyldihydrolipoamide + CO2 | cytosol | 1.2.4.1 | - | -
pyruvate dehydrogenase (dihydrolipoamide) reversible | S-Acetyldihydrolipoamide + CoA ⇌ Acetyl-CoA + dihydrolipoamide | cytosol | 2.3.1.12, 2.3.1.168 | 879088.6.peg.1080 | -
pyruvate dehydrogenase (dihydrolipoamide dehydrogenase) | dihydrolipoamide + NAD+ → H+ + lipoamide + NADH | cytosol | - | 879088.6.peg.1392 or 879088.6.peg.1081 | -
Pyruvate,phosphate dikinase. | ATP + phosphate + pyruvate → AMP + H+ + Phosphoenolpyruvate + Diphosphate | cytosol | 2.7.9.1 | 879088.6.peg.1892 | -
fructose-1-phosphate kinase | ATP + D-Fructose 1-phosphate → ADP + D-Fructose 1,6-bisphosphate + H+ | cytosol | 2.7.1.56 | 879088.6.peg.2124 or 879088.6.peg.2342 | -
ATPD-glucose 6-phosphotransferase | ATP + beta D-glucose → ADP + beta-D-glucose 6-phosphate + H+ | cytosol | - | 879088.6.peg.1359 | -
Phosphofructokinase | ATP + D-Tagatose 6-phosphate → ADP + H+ + D-Tagatose 1,6-biphosphate | cytosol | 2.7.1.11, 2.7.1.144, 2.7.1.56 | 879088.6.peg.1593 or (879088.6.peg.2124 and (879088.6.peg.2124 or 879088.6.peg.2342)) | -
Phosphoglycerate Mutase | D-Glycerate 2-phosphate ⇌ 3-Phospho-D-glycerate | cytosol | 5.4.2.1, 5.4.2.11, 5.4.2.12 | 879088.6.peg.2239 or 879088.6.peg.2464 | -